A KEGG organism pathway
Organism: Acinetobacter faecalis ANC 7201
Derived from the reference map by orthology, which does not show that the pathway is active here.
Only part of this genome's gene assignments is listed here.

Reactions:
* Acetyl-CoA => Malonyl-CoA. ATP + Acetyl-CoA + HCO3- <=> ADP + Orthophosphate + Malonyl-CoA (R00742, EC 6.4.1.2). Catalysed by acetyl-CoA carboxylase, biotin carboxylase subunit: accC (P3S51_07120); acetyl-CoA carboxylase carboxyl transferase subunit beta: accD (P3S51_02665).
* Fumarate <=> (S)-Malate. (S)-Malate <=> Fumarate + H2O (R01082, EC 4.2.1.2). Catalysed by fumarate hydratase, class II: fumC (P3S51_06370).
* Phosphoenolpyruvate => Oxaloacetate. Orthophosphate + Oxaloacetate <=> H2O + Phosphoenolpyruvate + CO2 (R00345, EC 4.1.1.31). Catalysed by phosphoenolpyruvate carboxylase: ppc (P3S51_00155).
* Succinate <=> Succinyl-CoA. ATP + Succinate + CoA <=> ADP + Orthophosphate + Succinyl-CoA (R00405, EC 6.2.1.5). Catalysed by succinyl-CoA synthetase alpha subunit: sucD (P3S51_03570); succinyl-CoA synthetase beta subunit: sucC (P3S51_03565).
* D-Glyceraldehyde 3-phosphate <=> Glycerone phosphate (R01015, EC 5.3.1.1). Catalysed by triosephosphate isomerase (TIM): tpiA (P3S51_01570).
* Glycine => Ammonia. Glycine + Tetrahydrofolate + NAD+ <=> 5,10-Methylenetetrahydrofolate + Ammonia + CO2 + NADH + H+ (R01221, EC 1.4.1.27). Catalysed by dihydrolipoyl dehydrogenase: lpdA (P3S51_03560).
* Acetate => Acetyl-CoA. ATP + Acetate + CoA <=> AMP + Diphosphate + Acetyl-CoA (R00235, EC 6.2.1.1). Catalysed by acetyl-CoA synthetase: acs (P3S51_12295).
* Dihydrolipoylprotein => Lipoylprotein. Dihydrolipoylprotein + NAD+ <=> Lipoylprotein + NADH + H+ (R03815, EC 1.8.1.4). Catalysed by dihydrolipoyl dehydrogenase: lpdA.
* O-Phospho-L-serine => L-Serine. O-Phospho-L-serine + H2O <=> L-Serine + Orthophosphate (R00582, EC 3.1.3.3). Catalysed by phosphoserine phosphatase: serB (P3S51_12640).
* L-Serine => O-Acetyl-L-serine. L-Serine + Acetyl-CoA <=> O-Acetyl-L-serine + CoA (R00586, EC 2.3.1.30). Catalysed by serine O-acetyltransferase: cysE (P3S51_07385).
* Pyruvate => Acetyl-CoA. Pyruvate + CoA + NAD+ <=> Acetyl-CoA + CO2 + NADH + H+ (R00209, EC 1.2.1.104). Catalysed by pyruvate dehydrogenase E1 component: aceE (P3S51_12375); dihydrolipoyl dehydrogenase: lpdA.
* 2-Oxoglutarate => Succinyl-CoA. 2-Oxoglutarate + CoA + NAD+ <=> Succinyl-CoA + CO2 + NADH + H+ (R08549, EC 1.2.1.105). Catalysed by dihydrolipoyl dehydrogenase: lpdA; 2-oxoglutarate dehydrogenase E2 component (dihydrolipoamide succinyltransferase): odhB (P3S51_03555).
* L-Serine => Ammonia + Pyruvate. L-Serine <=> Pyruvate + Ammonia (R00220, EC 4.3.1.19). Catalysed by threonine dehydratase: ilvA (P3S51_06830).

This pathway is Carbon metabolism - Acinetobacter faecalis ANC 7201.
KEGG pathway afal01200
Class: Pathway map

Carbon metabolism is the most basic aspect of life. This map presents an overall view of central carbon metabolism, where the number of carbons is shown for each compound denoted by a circle, excluding a cofactor (CoA, CoM, THF, or THMPT) that is replaced by an asterisk. The map contains carbon utilization pathways of glycolysis (map00010), pentose phosphate pathway (map00030), and citrate cycle (map00020), and six known carbon fixation pathways (map00710 and map00720) as well as some pathways of methane metabolism (map00680). The six carbon fixation pathways are: (1) reductive pentose phosphate cycle (Calvin cycle) in plants and cyanobacteria that perform oxygenic photosynthesis, (2) reductive citrate cycle in photosynthetic green sulfur bacteria and some chemolithoautotrophs, (3) 3-hydroxypropionate bi-cycle in photosynthetic green nonsulfur bacteria, two variants of 4-hydroxybutyrate pathways in Crenarchaeota called (4) hydroxypropionate-hydroxybutyrate cycle and (5) dicarboxylate-hydroxybutyrate cycle, and (6) reductive acetyl-CoA pathway in methanogenic bacteria.

Modules complete in this genome:
* Citrate cycle, second carbon oxidation, 2-oxoglutarate => oxaloacetate (M00011)
